AGORA2 Propionibacterium avidum 44067: Pyrimidine catabolism
Organism: Propionibacterium avidum 44067
15 reactions and 11 genes.
Reactions are grouped by the subsystem they have in other AGORA2 strains.

reaction | equation | compartment | EC | gene rule | PMID
DCMPDAi: dCMP deaminase irreversible | dCMP + H2O + H+ -> dUMP + Ammonium | cytoplasm | - | g.30858.CDS.464 | -
NTD1: 5-Nucleotidase (dUMP) | dUMP + H2O -> Deoxyuridine + phosphate | cytoplasm | 3.1.3.5, 3.1.3.89 | g.30858.CDS.103 | -
DCTPAH: dCTP aminohydrolase (dUMP-forming) | dCTP + 2 H2O -> dUMP + Ammonium + Diphosphate | cytoplasm | - | g.30858.CDS.16 | -
DHORDnad: NAD dependent dihydoorotic acid dehydrogenase | (S)-dihydroorotate + NAD+ -> H+ + NADH + Orotate | cytoplasm | - | 1170318.3.1236_11.peg or 1170318.3.1237_10.peg | -
DHPM1: Dihydropyrimidinase (5, 6-Dihydrouracil) | 5,6-dihydrouracil + H2O -> N-carbamoyl-beta-alaninate + H+ | cytoplasm | 3.5.2.2 | g.30858.CDS.1119 | -
DHPM2: Dihydropyrimidinase (Dihydrothymine) | 5,6-dihydrothymine + H2O -> 3-Ureidoisobutyrate + H+ | cytoplasm | 3.5.2.2 | g.30858.CDS.1119 | -
DUTPDP: DUTP Diphosphatase | dUTP + H2O -> dUMP + H+ + Diphosphate | cytoplasm | 3.6.1.-, 3.6.1.23, 3.6.1.9 | g.30858.CDS.1935 or g.30858.CDS.2332 | -
NTD3: 5-Nucleotidase (dCMP) | dCMP + H2O -> Deoxycytidine + phosphate | cytoplasm | 3.1.3.5, 3.1.3.89 | g.30858.CDS.103 | -
DCYTD: Deoxycytidine Deaminase | Deoxycytidine + H2O + H+ -> Deoxyuridine + Ammonium | cytoplasm | 3.5.4.5 | g.30858.CDS.16 or g.30858.CDS.793 | -
NTD4: 5-Nucleotidase (CMP) | CMP + H2O -> Cytidine + phosphate | cytoplasm | 3.1.3.5, 3.1.3.91 | g.30858.CDS.103 | -
CYTD: Cytidine Deaminase | Cytidine + H2O + H+ -> Ammonium + Uridine | cytoplasm | 3.5.4.5 | g.30858.CDS.16 or g.30858.CDS.793 | -
NTD5: 5-Nucleotidase (dTMP) | dTMP + H2O -> phosphate + Thymidine | cytoplasm | 3.1.3.35, 3.1.3.5, 3.1.3.89 | g.30858.CDS.103 | -
TMDPP: Thymidine Phosphorylase | phosphate + Thymidine <-> 2-Deoxy-D-ribose 1-phosphate + Thymine | cytoplasm | 2.4.2.2, 2.4.2.4 | g.30858.CDS.952 | -
UP4GH: P1,P4-Bis(5-nucleosyl)-tetraphosphate nucleotidohydrolase | H2O + P1,P4-Bis(5-uridyl) tetraphosphate; UppppU <-> 2 H+ + UMP + UTP | cytoplasm | 3.6.1.17 | g.30858.CDS.930 | -
NTD2: 5-Nucleotidase (UMP) | H2O + UMP -> phosphate + Uridine | cytoplasm | 3.1.3.5 | g.30858.CDS.103 | -

Genes: g.30858.CDS.16, g.30858.CDS.793, g.30858.CDS.464, 1170318.3.1236_11.peg, 1170318.3.1237_10.peg, g.30858.CDS.1119, g.30858.CDS.1935, g.30858.CDS.2332, g.30858.CDS.103, g.30858.CDS.952, g.30858.CDS.930